One subsystem of ST32133_grampos_2022gapclosed (jeremymchacon/comets_protocols), a genome-scale metabolic model of an organism or community that the file does not name: 3 reactions and 10 genes.
The model file names no subsystems; reactions are grouped by the subsystem or pathway that their identifiers have in BiGG, VMH, KEGG or MetaCyc, so a group may be only a fragment of its pathway.

reaction | equation | compartment | EC | gene rule | PMID
Phenylacetyl-CoA oxygenase/reductase | H2 + O2 + Phenylacetyl-CoA -> 1,2-Dihydroxy-1,2-dihydrophenylacetyl-CoA | cytosol | - | (G_ST2676248629 and ST2676248633 and ST2676251500) or (G_ST2676255667 and ST2676255668 and ST2676255669 and ST2676255671) or (G_ST2676255666 and ST2676255667 and ST2676255668 and ST2676255669 and ST2676255671) | -
L-Phenylalanine carboxy-lyase | H+ + L-Phenylalanine -> CO2 + Phenethylamine | cytosol | 4.1.1.53 | - | -
Phenethylamine oxidase | H2O + O2 + Phenethylamine -> Hydrogen peroxide + Ammonium + Phenylacetaldehyde | cytosol | 1.4.3.6 | ST2676254588 | -

Subsystem: Phenylalanine metabolism